CS_bin_19_pep (JianfengLiu1/Biohydrogen_GEMs_iMeta), a genome-scale metabolic model of an organism or community that the file does not name: subsystems with one or two reactions
The model file names no subsystems; reactions are grouped by the subsystem or pathway that their identifiers have in BiGG, VMH, KEGG or MetaCyc, so a group may be only a fragment of its pathway.

1. 4-Aminobutyraldehyde:NAD+ oxidoreductase, EC 1.2.1.3
   4-Aminobutanal + H2O + Nicotinamide adenine dinucleotide phosphate <=> 4-Aminobutanoate + 2 H+ + Nicotinamide adenine dinucleotide phosphate - reduced  (cytosol)
Subsystem: Urea cycle and metabolism of amino groups

1. Aldehyde dehydrogenase  4 hydroxyphenylacetaldehyde  NAD, EC 1.2.1.53
   4-Hydroxyphenylacetaldehyde + H2O + Nicotinamide adenine dinucleotide <=> 4-Hydroxyphenylacetate + 2 H+ + Nicotinamide adenine dinucleotide - reduced  (cytosol)
   Genes: CS_bin_19_GM000448
Subsystem: Aromatic Acid Breakdown

1. Alpha-N-arabinofuranosidase
   Alpha-L-Arabinan (3 subunits) + 2 H2O => 3 L-Arabinose  (extracellular space)
   Genes: CS_bin_19_GM000311
Subsystem: Pentose and glucuronate interconversions

1. Phosphoribosylaminoimidazole carboxylase  ATP dependent
   5-amino-1-(5-phospho-D-ribosyl)imidazole + ATP + CO2 + H2O => 5-amino-1-(5-phospho-D-ribosyl)imidazole-4-carboxylate + ADP + 2 H+ + Phosphate  (cytosol)
   Genes: CS_bin_19_GM001462
2. Phosphoribosylamine---glycine ligase, EC 6.3.4.13
   ATP + Glycine + 5-Phospho-beta-D-ribosylamine <=> ADP + N1-(5-Phospho-D-ribosyl)glycinamide + H+ + Phosphate  (cytosol)
   Genes: CS_bin_19_GM000823
Subsystem: Purine metabolism (De novo)

1. Phosphoribosylaminoimidazole carboxylase, EC 4.1.1.21
   5-amino-1-(5-phospho-D-ribosyl)imidazole + CO2 <=> 5-amino-1-(5-phospho-D-ribosyl)imidazole-4-carboxylate + H+  (cytosol)
   Genes: CS_bin_19_GM001462
Subsystem: IMP Biosynthesis

1. Methylglyoxal synthase, EC 4.2.3.3
   Dihydroxyacetone phosphate => Methylglyoxal + Phosphate  (cytosol)
   Genes: CS_bin_19_GM000848 (can also be spontaneous)
2. Aldose reductase (methylglyoxal), EC 1.1.1.-
   H+ + Methylglyoxal + Nicotinamide adenine dinucleotide phosphate - reduced => Acetol cytosol + Nicotinamide adenine dinucleotide phosphate  (cytosol)
   Genes: CS_bin_19_GM001025
Subsystem: Methylglyoxal Metabolism

1. Alanyl aminopeptidase (cys-gly), EC 3.4.11.1, 3.4.11.2, 3.4.11.23, 3.4.13.-, 3.4.13.18
   Cys Gly + H2O => L-Cysteine + Glycine  (cytosol)
   Genes: CS_bin_19_GM000295 or CS_bin_19_GM000322 or CS_bin_19_GM000900
2. Cysteine Desulfhydrase, EC 4.4.1.1, 4.4.1.28, 4.4.1.8
   L-Cysteine + H2O => Hydrogen sulfide + Ammonium + Pyruvate  (cytosol)
   Genes: CS_bin_19_GM000264
Subsystem: Cysteine Metabolism

1. APAT_1
   ATP + Propionate (n-C3:0) <=> Propionyladenylate + Diphosphate  (cytosol)
2. PACPT_1
   Coenzyme A + Propionyladenylate <=> AMP + Propanoyl-CoA  (cytosol)
Subsystem: Propanoate metabolism

1. Beta-glucosidase, EC 3.2.1.21, 3.2.1.74
   Cellobiose + H2O <=> 2 D-Glucose  (cytosol)
   Genes: CS_bin_19_GM000279 or CS_bin_19_GM000997
2. Alpha glucosidase, EC 3.2.1.20
   H2O + Maltose => 2 D-Glucose  (cytosol)
   Genes: CS_bin_19_GM000508 or CS_bin_19_GM000776
Subsystem: Starch and sucrose metabolism

1. Beta glucosidase  periplasmic
   Cellobiose + H2O => 2 D-Glucose  (periplasm)
   Genes: CS_bin_19_GM000480
Subsystem: Cell Envelope Biosynthesis, Cellulose Metabolism

1. BUTCT2
   Acetoacetate + Butanoyl-CoA => Acetoacetyl-CoA + Butyrate (n-C4:0)  (cytosol)
   Genes: CS_bin_19_GM001477 and CS_bin_19_GM001486
Subsystem: Lysine degradation

1. Cellobiose phosphorylase, EC 2.4.1.20
   Cellobiose + Phosphate <=> D-Glucose 1-phosphate + D-Glucose  (cytosol)
Subsystem: Cellulose Metabolism

1. MNXR26399
   Carbon monoxide + 2 Oxidized ferredoxin + H2O <=> CO2 + 2 Reduced ferredoxin + 2 H+  (cytosol)
Subsystem: Carbon metabolism

1. 2-dehydro-3-deoxy-phosphogluconate aldolase, EC 4.1.3.16, 4.1.3.42
   4 Hydroxy 2 oxoglutarate <=> Glyoxylate + Pyruvate  (cytosol)
   Genes: CS_bin_19_GM001291 or (CS_bin_19_GM000260 and CS_bin_19_GM000489)
Subsystem: Glyoxylate and dicarboxylate metabolism

1. Dihydoorotic acid dehydrogenase, EC 1.3.1.14
   Nicotinamide adenine dinucleotide - reduced + Orotate + H+ => (S)-Dihydroorotate + Nicotinamide adenine dinucleotide  (cytosol)
Subsystem: Pyrimidine Biosynthesis

1. DHR_1
   N-Carbamoyl-L-aspartate + H+ <=> (S)-Dihydroorotate + H2O  (cytosol)
Subsystem: Pyrimidine metabolism (De novo)

1. Decaprenyl synthase, EC 2.5.1.91
   Farnesyl diphosphate + 7 Isopentenyl diphosphate => All trans Decaprenyl diphosphate + 7 Diphosphate  (cytosol)
   Genes: CS_bin_19_GM000129
2. Undecaprenyl-diphosphate synthase
   All trans Decaprenyl diphosphate + Isopentenyl diphosphate + H+ => Diphosphate + Undecaprenyl diphosphate  (cytosol)
   Genes: CS_bin_19_GM000129
Subsystem: Polyprenyl Metabolism

1. Ferripyoverdine complex formation  P putida KT2440 specific
   Iron (Fe3+) + Pyoverdine P putida specific <=> Ferrypyoverdine P putida KT2440 specific  (extracellular space)
   Genes: none (spontaneous)
Subsystem: Iron uptake and metabolism

1. Fumarate reductase / succinate dehydrogenase (irreversible) (periplasmic, membrane potential dissipating)
   2 H+ [periplasm] + Menaquinone 8 [cytosol] + Succinate [cytosol] => Fumarate [cytosol] + 2 H+ [cytosol] + Menaquinol 8 [cytosol]
   Genes: CS_bin_19_GM001542 and CS_bin_19_GM001543
2. Pyruvate,phosphate dikinase., EC 2.7.9.1
   ATP + Phosphate + Pyruvate => AMP + H+ + Phosphoenolpyruvate + Diphosphate  (cytosol)
   Genes: CS_bin_19_GM000373
Subsystem: Central Metabolism

1. Glycine cleavage complex, EC 2.1.2.10
   S Aminomethyldihydrolipoylprotein CH6NS2X + 5,6,7,8-Tetrahydrofolate => Dihydrolipolprotein H2S2X + 5,10-Methylenetetrahydrofolate + Ammonium  (cytosol)
   Genes: CS_bin_19_GM001362
Subsystem: One carbon pool by folate

1. Glucan hydrolysis by beta-1,4- and beta-1,3 glucosidase
   Beta-1,3/1,4-glucan (Barley, n=4, Glc beta1->3,4 Glc) + 3 H2O => 4 D-Glucose  (cytosol)
   Genes: CS_bin_19_GM000279 or CS_bin_19_GM000481 or CS_bin_19_GM000997
2. Glucan hydrolysis by beta-1,4- and beta-1,3 glucosidase
   Beta-1,3/1,4-glucan (Barley, n=6, Glc beta1->3,4 Glc) + 5 H2O => 6 D-Glucose  (cytosol)
   Genes: CS_bin_19_GM000279 or CS_bin_19_GM000481 or CS_bin_19_GM000997
Subsystem: Glucan Metabolism

1. 4-aminobutyrate/glutamate antiport
   4-Aminobutanoate [cytosol] + L-Glutamate [extracellular space] <=> 4-Aminobutanoate [extracellular space] + L-Glutamate [cytosol]
Subsystem: Putative Transporters

1. D-Glyceraldehyde dehydrogenase, EC 1.2.1.3
   D-Glyceraldehyde + H2O + Nicotinamide adenine dinucleotide => (R)-Glycerate + 2 H+ + Nicotinamide adenine dinucleotide - reduced  (cytosol)
   Genes: CS_bin_19_GM000448
Subsystem: Glycerolipid metabolism

1. Glycerate kinase, EC 2.7.1.31
   ATP + (R)-Glycerate => 3-Phospho-D-glycerate + ADP + H+  (cytosol)
   Genes: CS_bin_19_GM000880
2. Glycolate dehydrogenase (NAD), EC 1.1.1.26, 1.1.1.29, 1.1.1.79
   Glyoxylate + H+ + Nicotinamide adenine dinucleotide - reduced => Glycolate + Nicotinamide adenine dinucleotide  (cytosol)
   Genes: CS_bin_19_GM000013
Subsystem: Glyoxylate Metabolism

1. Glutathione peroxidase, EC 1.11.1.9
   2 Reduced glutathione + Hydrogen peroxide => Oxidized glutathione + 2 H2O  (extracellular space)
   Genes: CS_bin_19_GM000664
2. Glutathione hydralase (periplasmic), EC 3.4.19.13
   Reduced glutathione + H2O => Cys Gly + L-Glutamate  (cytosol)
Subsystem: Glutathione metabolism

1. Aldose 1-epimerase, EC 5.1.3.3
   Alpha D-glucose <=> D-Glucose  (cytosol)
   Genes: CS_bin_19_GM000209
Subsystem: Carbohydrate Metabolism

1. Hydroxylamine reductase, EC 1.7.1.10, 1.7.99.1
   2 H+ + Hydroxylamine + Nicotinamide adenine dinucleotide - reduced <=> H2O + Nicotinamide adenine dinucleotide + Ammonium  (cytosol)
   Genes: CS_bin_19_GM001033
Subsystem: Nitrite metabolism

1. HAMt
   Hydroxylamine [extracellular space] => Hydroxylamine [cytosol]
Subsystem: Transport of unknown mechanism

1. Indole transport out via proton antiport  cytosolexternal
   H+ [periplasm] + Indole [cytosol] => H+ [cytosol] + Indole [extracellular space]
   Genes: CS_bin_19_GM001471
Subsystem: Transport, solvent extrusion

1. B-ketoacyl synthetase (palmitate, n-C16:0), EC 2.3.1.41, 2.3.1.85
   Acetyl-CoA + 20 H+ + 7 Malonyl CoA + 14 Nicotinamide adenine dinucleotide phosphate - reduced => 7 CO2 + 8 Coenzyme A + 6 H2O + Hexadecanoate (n-C16:0) + 14 Nicotinamide adenine dinucleotide phosphate  (cytosol)
   Genes: CS_bin_19_GM000042 or (CS_bin_19_GM000807 and CS_bin_19_GM000946)
Subsystem: Fatty acid elongation

1. Alpha N arabinofuranosidase
   Alpha L Arabinan + 3 H2O => 3 L-Arabinose  (extracellular space)
   Genes: CS_bin_19_GM000311
Subsystem: Carbohydrates and related molecules

1. Laminaribiase
   H2O + Laminaribiose => 2 D-Glucose  (cytosol)
   Genes: CS_bin_19_GM000279 or CS_bin_19_GM000997
Subsystem: Laminarine Metabolism

1. Manose epimerase
   D-Mannose <=> D-Glucose  (cytosol)
Subsystem: Alternate Carbon

1. 2C-methyl-D-erythritol 2,4 cyclodiphosphate dehydratase
   2-C-methyl-D-erythritol 2,4-cyclodiphosphate + Nicotinamide adenine dinucleotide phosphate - reduced => 1-hydroxy-2-methyl-2-(E)-butenyl 4-diphosphate + H2O + Nicotinamide adenine dinucleotide phosphate  (cytosol)
   Genes: CS_bin_19_GM001058
Subsystem: Terpenoid backbone biosynthesis

1. METRR
   L-Methionine <=> D-Methionine  (cytosol)
2. CYST_II
   Hydrogen sulfide + O-Phospho-L-serine => L-Cysteine + Phosphate  (cytosol)
Subsystem: Cysteine and methionine metabolism

1. 5, 10 methylenetetrahydrofolate reductase NADPH, EC 1.5.1.20
   2 H+ + 5,10-Methylenetetrahydrofolate + Nicotinamide adenine dinucleotide phosphate - reduced => 5-Methyltetrahydrofolate + Nicotinamide adenine dinucleotide phosphate  (cytosol)
   Genes: CS_bin_19_GM000918
Subsystem: Cofactor biosynthesis: Folate biosynthesis

1. NADH dehydrogenase (ubiquinone-8 & 3.5 protons), EC 1.6.5.3
   4.5 H+ [cytosol] + Nicotinamide adenine dinucleotide - reduced [cytosol] + Ubiquinone-8 [cytosol] => 3.5 H+ [extracellular space] + Nicotinamide adenine dinucleotide [cytosol] + Ubiquinol-8 [cytosol]
   Genes: CS_bin_19_GM000630 and CS_bin_19_GM000631
Subsystem: Oxidoreduction of electron transfer metabolites

1. NAPRTase (rev), EC 2.4.2.11
   H+ + Nicotinate + 5-Phospho-alpha-D-ribose 1-diphosphate <=> Nicotinate D-ribonucleotide + Diphosphate  (cytosol)
   Genes: CS_bin_19_GM000650
2. L-aspartate oxidase, EC 1.4.1.21
   L-Aspartate + Nicotinamide adenine dinucleotide => 2 H+ + Iminoaspartate + Nicotinamide adenine dinucleotide - reduced  (cytosol)
Subsystem: Nicotinate and nicotinamide metabolism

1. Ammomnium proton dissociation
   H+ + Ammonia <=> Ammonium  (cytosol)
   Genes: none (spontaneous)
Subsystem: Other

1. Nucleoside-triphosphatase (ATP), EC 3.6.1.15, 3.6.1.3, 3.6.1.5, 3.6.1.8, 3.6.3.1, 3.6.3.10, 3.6.3.11, 3.6.3.12, 3.6.3.14, 3.6.3.15, 3.6.3.16, 3.6.3.17, 3.6.3.18, 3.6.3.19, 3.6.3.2, 3.6.3.20, 3.6.3.21, 3.6.3.22, 3.6.3.23, 3.6.3.24, 3.6.3.25, 3.6.3.26, 3.6.3.27, 3.6.3.28, 3.6.3.29, 3.6.3.3, 3.6.3.30, 3.6.3.31, 3.6.3.32, 3.6.3.33, 3.6.3.34, 3.6.3.35, 3.6.3.36, 3.6.3.37, 3.6.3.38, 3.6.3.39, 3.6.3.4, 3.6.3.40, 3.6.3.41, 3.6.3.42, 3.6.3.43, 3.6.3.44, 3.6.3.46, 3.6.3.47, 3.6.3.48, 3.6.3.49, 3.6.3.5, 3.6.3.50, 3.6.3.51, 3.6.3.52, 3.6.3.53, 3.6.3.54, 3.6.3.6, 3.6.3.7, 3.6.3.8, 3.6.3.9, 3.6.4.1, 3.6.4.10, 3.6.4.11, 3.6.4.12, 3.6.4.13, 3.6.4.2, 3.6.4.3, 3.6.4.4, 3.6.4.5, 3.6.4.6, 3.6.4.7, 3.6.4.8, 3.6.4.9
   ATP + H2O => ADP + H+ + Phosphate  (cytosol)
   Genes: CS_bin_19_GM000726 or CS_bin_19_GM001208
2. ATP maintenance requirement, EC 3.6.1.15, 3.6.1.3, 3.6.1.5
   ATP + H2O => ADP + H+ + Phosphate  (cytosol)
Subsystem: Biomass and maintenance functions

1. P52O
   2-Oxoglutarate + Pyridoxamine 5'-phosphate => D-Glutamate + Pyridoxal 5'-phosphate  (cytosol)
Subsystem: Vitamin B6 metabolism

1. Pyruvate carboxylase, EC 6.4.1.1
   ATP + Bicarbonate + Pyruvate => ADP + H+ + Oxaloacetate + Phosphate  (cytosol)
   Genes: CS_bin_19_GM000260
2. Pyruvate dehydrogenase (dihydrolipoamide dehydrogenase) reversible, EC 1.8.1.4
   Dihydrolipoamide + Nicotinamide adenine dinucleotide => H+ + Lipoamide + Nicotinamide adenine dinucleotide - reduced  (cytosol)
   Genes: CS_bin_19_GM000847
Subsystem: TCA cycle

1. Phosphofructokinase (s7p)
   ATP + Sedoheptulose 7-phosphate => ADP + Sedoheptulose 1,7-bisphosphate + H+  (cytosol)
   Genes: CS_bin_19_GM000587
Subsystem: Energy Production and Conversion

1. Pseudouridylate synthase
   Alpha-D-Ribose 5-phosphate + Uracil => H2O + Pseudouridine 5 phosphate  (cytosol)
   Genes: CS_bin_19_GM000892
Subsystem: Translation

1. Se-Adenosylselenohomocysteine hydrolase, EC 3.3.1.1
   H2O + Se-Adenosylselenohomocysteine => Adenosine + Selenohomocysteine  (cytosol)
   Genes: CS_bin_19_GM000678
2. Se-Adenosylselenohomocysteine hydrolase, EC 3.3.1.1
   H2O + Se-Adenosylselenohomocysteine <=> Adenosine + Selenohomocysteine  (cytosol)
Subsystem: Selenoamino acid metabolism

1. Superoxide dismutase, EC 1.15.1.1
   2 H+ + 2 Superoxide anion => Hydrogen peroxide + O2  (cytosol)
   Genes: CS_bin_19_GM000032 or CS_bin_19_GM000234
Subsystem: ROS Detoxification

1. Thiamine diphosphokinase, EC 2.7.6.2
   ATP + Thiamin => AMP + H+ + Thiamine diphosphate  (cytosol)
Subsystem: Thiamine metabolism

1. UACCpts
   H2O [cytosol] + Phosphoenolpyruvate [cytosol] + UDP-N-acetyl-3-O-(1-carboxyvinyl)-D-glucosamine [extracellular space] => 3 H+ [cytosol] + Phosphate [cytosol] + Pyruvate [cytosol] + UDP-N-acetyl-3-O-(1-carboxyvinyl)-D-glucosamine [cytosol]
Subsystem: PEP-dependent transporter

1. UDP-N-acetyl-D-glucosamine 2-epimerase (Hydrolysis), EC 3.2.1.183, 5.1.3.14, 5.1.3.7
   H2O + UDP-N-acetyl-D-glucosamine <=> N-Acetyl-D-mannosamine + H+ + UDP  (cytosol)
   Genes: CS_bin_19_GM000010
2. UDP-N-acetylglucosamine 4-epimerase, EC 5.1.3.2, 5.1.3.7
   UDP-N-acetyl-D-glucosamine <=> UDP-N-acetyl-D-galactosamine  (cytosol)
   Genes: CS_bin_19_GM000372
Subsystem: Aminosugar metabolism

1. UAGHD
   H+ + Nicotinamide adenine dinucleotide - reduced + UDP-N-acetyl-3-O-(1-carboxyvinyl)-D-glucosamine => Nicotinamide adenine dinucleotide + UDP-N-acetylmuramate  (cytosol)
Subsystem: Amino sugar and nucleotide sugar metabolism

1. VOR2bE
   3-Methyl-2-oxobutanoate + Coenzyme A + Oxidized ferredoxin => CO2 + Reduced ferredoxin + H+ + Isobutyryl-CoA  (cytosol)
   Genes: CS_bin_19_GM000541
Subsystem: Stickland Reaction

1. Cation Diffusion Facilitator (Cdf) Tcdb:2.A.4.2.3
   Zinc [extracellular space] => Zinc [cytosol]
   Genes: CS_bin_19_GM000142 or CS_bin_19_GM000175
Subsystem: Channel-type facilitator

1. N acetylglucosamine 6 phosphate synthase, EC 2.3.1.4
   Acetyl-CoA + D-Glucosamine 6-phosphate => N-Acetyl-D-glucosamine 6-phosphate + Coenzyme A + H+  (cytosol)
Subsystem: Aminosugars metabolism

1. Adenosine 5'-phosphosulfate reductase;, EC 1.8.4.10
   Adenosine 5'-phosphosulfate + Reduced thioredoxin => Sulfite + AMP + 2 H+ + Oxidized thioredoxin  (cytosol)
Subsystem: Sulfur metabolism

1. Dihydrodipicolinate reductase (NADH) reversible, EC 1.3.1.26
   2,3-Dihydrodipicolinate + H+ + Nicotinamide adenine dinucleotide - reduced => 2,3,4,5-Tetrahydrodipicolinate + Nicotinamide adenine dinucleotide  (cytosol)
Subsystem: Lysine biosynthesis

1. 5,10-methylenetetrahydrofolate reductase (Ferredoxin) Electron bifurcating
   Ferredoxin (oxidized form 4:2) + H+ + 5,10-Methylenetetrahydrofolate + 2 Nicotinamide adenine dinucleotide - reduced <=> 5-Methyltetrahydrofolate + Ferredoxin (reduced form 4:2) + 2 Nicotinamide adenine dinucleotide  (cytosol)
Subsystem: Wood Ljungadhl Pathway

1. Ornithine carbamoyltransferase, EC 2.1.3.3
   Carbamoyl phosphate + Ornithine <=> L-Citrulline + Phosphate  (cytosol)
Subsystem: Arginine and proline metabolism;Urea cycle and metabolism of amino groups

1. ATP:pantetheine-4'-phosphate adenylyltransferase, EC 2.7.7.3
   ATP + 2 H+ + Pantetheine 4'-phosphate => Dephospho-CoA + Diphosphate  (cytosol)
Subsystem: Cofactor and Prosthetic Group Biosynthesis, Pantothenate and CoA Biosynthesis

1. Dimethylbenzimidazole-riboflavin conversion
   5,6-Dimethylbenzimidazole + H2O + Ammonium + Nicotinate D-ribonucleotide + 3 O2 => 3 Formate + 5 H+ + Phosphate + Riboflavin C17H20N4O6  (cytosol)
Subsystem: Riboflavin metabolism

1. O-aceytlhomoserine thiol lyase
   O Acetyl L homoserine + Hydrogen sulfide => Acetate + L-Homocysteine  (cytosol)
Subsystem: Amino acid metabolism: Cysteine and Methionine metabolism

1. UDP-N-acetylglucosamine diphosphorylase, EC 2.7.7.23
   N-Acetyl-D-glucosamine 6-phosphate + H+ + UTP => Diphosphate + UDP-N-acetyl-D-glucosamine  (cytosol)
Subsystem: Amino sugar metabolism

1. IP3DH
   3-Carboxy-3-hydroxy-4-methylpentanoate => 3-Carboxy-2-hydroxy-4-methylpentanoate + H2O  (cytosol)
Subsystem: Valine, leucine and isoleucine biosynthesis

1. SULRR
   5 H+ + 3 Nicotinamide adenine dinucleotide - reduced + Sulfite => 3 H2O + Hydrogen sulfide + 3 Nicotinamide adenine dinucleotide  (cytosol)
Subsystem: Sulfite metabolism

1. 4 hydroxy benzyl alcohol dehydrogenase
   4-Hydroxy-benzyl alcohol + Nicotinamide adenine dinucleotide <=> 4-Hydroxybenzaldehyde + H+ + Nicotinamide adenine dinucleotide - reduced  (cytosol)
Subsystem: Cofactor and Prosthetic Group Biosynthesis, Thiamine Metabolism

1. Nitrite Reductase (Menaquinole-8, periplasm)
   2 H+ [periplasm] + 3 Menaquinol 8 [cytosol] + Nitrite [periplasm] => 2 H2O [periplasm] + 3 Menaquinone 8 [cytosol] + Ammonium [periplasm]
Subsystem: Nitrogen metabolism